AGORA2 Helicobacter pylori UM299, a genome-scale metabolic model of Helicobacter pylori UM299: subsystems with one or two reactions
Reactions are grouped by the subsystem they have in other AGORA2 strains.

- 2-Dehydro-3-deoxy-L-pentonate -> 2,5-Dioxopentanoate + H2O in the cytoplasm. 2-Dehydro-3-deoxy-L-arabinonate hydro-lyase (EC 4.2.1.43), encoded by K749_RS04020 or WP_015645819.1.
- L-gulono-1,4-lactone + H2O <-> L-gulonate + H+ in the cytoplasm. L-Gulono-1,4-lactone lactonohydrolase, encoded by WP_015645729.1.
Subsystem: Ascorbate and aldarate metabolism

- 2-Hydroxymuconate <-> 4-Oxalocrotonate in the cytoplasm. 4-oxalocrotonate tautomerase (EC 5.3.2.6), encoded by K749_RS06005.
Subsystem: Benzoate degradation

- 2-Oxoglutarate + H+ + NADH <-> 2-hydroxyglutarate + NAD+ in the cytoplasm. 2-hydroxyglutarate dehydrogenase (EC 1.1.99.2), encoded by K749_RS02200 or WP_015644825.1.
Subsystem: Butanoate metabolism

- ATP + Dimethylallyl diphosphate + H+ <-> Isopentenyladenosine-5-triphosphate + Diphosphate in the cytoplasm. 2-Isopentenyl-diphosphate:ATP delta2-isopentenyltransferase, encoded by K749_RS04585 or WP_015645894.1.
- ADP + Dimethylallyl diphosphate + H+ <-> Isopnetenyladenosine-5-diphosphate + Diphosphate in the cytoplasm. 2-Isopentenyl-diphosphate:ADP delta2-isopentenyltransferase, encoded by K749_RS04585 or WP_015645894.1.
Subsystem: Zeatin biosynthesis

- 3-hydroxypropanoyl-CoA(4-) <-> H2O + acryloyl-CoA(4-) in the cytoplasm. 3-Hydroxypropionyl-CoA hydro-lyase, encoded by K749_RS05280 or WP_015644795.1.
Subsystem: Carbon fixation pathways in prokaryotes

- 4-hydroxybenzoate + H+ <-> CO2 + Phenol in the cytoplasm. 4 hydroxybenzoate carboxy lyase phenol forming, encoded by WP_015645601.1.
- Benzamide + H2O -> benzoate + Ammonium in the cytoplasm. Acylamide aminohydrolase (EC 3.5.1.4), encoded by K749_RS01305.
Subsystem: Aminobenzoate degradation

- Apigenin 7-O-beta-D-glucoside + UDP-apiose <-> Apigenin 7-O-[beta-D-apiosyl-(1->2)-beta-D-glucoside] + H+ + UDP in the cytoplasm. UDP-apiose:apigenin 7-O-beta-D-glucoside 2-O-beta-D-apiofuranosyltransferase, encoded by K749_RS01370.
Subsystem: Plant polysaccharide degradation

- Acetyl-CoA + cortisol <-> CoA + Hydrocortisone acetate in the cytoplasm. Acetyl-CoA:cortisol O-acetyltransferase, encoded by WP_015645908.1.
Subsystem: Steroid metabolism

- Adenine + 5-Phospho-alpha-D-ribose 1-diphosphate -> AMP + Diphosphate in the cytoplasm. Adenine Phosphoribosyltransferase (EC 2.4.2.7, 2.4.2.8), encoded by WP_001006122.1 or K749_RS06630.
- Guanine + 5-Phospho-alpha-D-ribose 1-diphosphate -> GMP + Diphosphate in the cytoplasm. Guanine Phosphoribosyltransferase (EC 2.4.2.22, 2.4.2.7, 2.4.2.8), encoded by K749_RS07485.
Subsystem: Nucleotide salvage pathway

- Biuret + H2O <-> Allophanate + Ammonium in the cytoplasm. biuret amidohydrolase, encoded by K749_RS00025 or WP_015645191.1.
- Biuret + H2O + H+ <-> CO2 + Ammonium + Urea in the cytoplasm. Biuret amidohydrolase, encoded by K749_RS00025 or WP_015645191.1.
Subsystem: Atrazine degradation

- Benzamide [extracellular] <-> Benzamide [periplasm]. Benzamide diffusion extracellular to periplasm, no gene assigned.
Subsystem: Transport, extracellular

- (3S)-Citryl-CoA <-> Acetyl-CoA + H+ + Oxaloacetate in the cytoplasm. (3S)-citryl-CoA oxaloacetate-lyase (acetyl-CoA-forming), encoded by WP_015645007.1 or K749_RS01310.
Subsystem: C5-branched dibasic acid metabolism

- (R)-5-Diphosphomevalonate + ATP -> ADP + CO2 + Isopentenyl diphosphate + phosphate in the cytoplasm. Diphosphomevalonate Decarboxylase, Cytosol, encoded by WP_015645022.1.
- Farnesyl diphosphate <-> alpha-Farnesene + Diphosphate in the cytoplasm. (2E,6E)-farnesyl-diphosphate diphosphate-lyase(alpha-farnesene-forming), encoded by K749_RS07080 or WP_015645071.1.
Subsystem: Squalene and cholesterol synthesis

- alpha,beta-Dihydroxyethyl-ThDP + formaldehyde <-> glycerone + H+ + Thiamine diphosphate in the cytoplasm. alpha,beta-Dihydroxyethyl-TPP:formaldehyde glycolaldehydetransferase, encoded by WP_014534382.1.
- formaldehyde + D-xylulose 5-phosphate(2-) <-> glycerone + Glyceraldehyde 3-phosphate in the cytoplasm. D-Xylulose-5-phosphate:formaldehyde glycolaldehydetransferase, encoded by WP_014534382.1.
Subsystem: Methane metabolism

- L-Glutamyl-tRNA(Glu) + H+ + NADPH -> L-Glutamate 1-semialdehyde + NADP+ + tRNA (Glu) in the cytoplasm. glutamyl-tRNA reductase (EC 1.2.1.70), encoded by K749_RS01580 or WP_015645430.1.
- ATP + L-glutamate + tRNA (Glu) -> AMP + L-Glutamyl-tRNA(Glu) + Diphosphate in the cytoplasm. Glutamyl-tRNA synthetase (EC 6.1.1.17), encoded by K749_RS00530.
Subsystem: tRNA Charging

- glycolate + O2 -> glyoxylate + Hydrogen peroxide in the cytoplasm. Glycolate oxidase (EC 1.1.3.15), encoded by K749_RS06300.
- O2 + (S)-2-Hydroxy acid <-> 2-Oxocarboxylate + Hydrogen peroxide in the cytoplasm. (S)-2-Hydroxy-acid:oxygen 2-oxidoreductase, encoded by K749_RS06300.
Subsystem: Glyoxylate and dicarboxylate metabolism

- H2O + NAD+ + trans-Citral <-> Geranic acid + 2 H+ + NADH in the cytoplasm. geranial:NAD+ oxidoreductase, encoded by K749_RS04825 or WP_015645921.1.
Subsystem: Geraniol degradation

- H2O + sphingomyelin betaine -> choline phosphate(1-) + N-acylsphingosine + H+ in the cytoplasm. Sphingomyelin Phosphodiesterase (EC 3.1.4.12), encoded by K749_RS02240 or WP_015645535.1.
Subsystem: Sphingolipid metabolism

- H2O + selenomethionine <-> 2-Oxobutanoate + Methaneselenol + Ammonium in the cytoplasm. Cystathionine Gamma-Lyase (EC 4.4.1.1), encoded by 1321938.4.1044.peg or 1321938.4.1045.peg.
- Selenohomocysteine + L-serine -> H2O + Selenocystathionine in the cytoplasm. Selanocystathionine Beta-Synthase (EC 4.2.1.22), encoded by K749_RS02255.
Subsystem: Selenoamino acid metabolism

- H2O + Indole-3-acetamide -> indole-3-acetate + Ammonium in the cytoplasm. iad[c] amidohydrolase (EC 3.5.1.4), encoded by K749_RS01305.
- 4-Imidazolone-5-propanoate + H2O -> N-Formimidoyl-L-glutamate + H+ in the cytoplasm. Imidazolonepropionase (EC 3.5.2.7), encoded by K749_RS03235 or WP_015645696.1.
Subsystem: Histidine metabolism

- L-cysteate(1-) + H+ -> CO2 + Taurine in the cytoplasm. 3-Sulfoalanine Carboxy-Lyase (EC 4.1.1.15, 4.1.1.29), encoded by WP_015644848.1 or K749_RS05640.
- L-arginine + Taurine <-> Ornithine + Taurocyamine in the cytoplasm. L-arginine:taurine amidinotransferase, encoded by K749_RS03450 or WP_015645731.1.
Subsystem: Taurine and hypotaurine metabolism

- Protein serine <-> [Protein]-D-serine in the cytoplasm. [Protein]-L-serine epimerase, encoded by K749_RS06515 or WP_015644980.1.
Subsystem: Histone phosphorylation

- cis-2-Methyl-5-isopropylhexa-2,5-dienal + H2O + NAD+ <-> cis-2-Methyl-5-isopropylhexa-2,5-dienoic acid + 2 H+ + NADH in the cytoplasm. cis-2-Methyl-5-isopropylhexa-2,5-dienal dehydrogenase, encoded by K749_RS04825 or WP_015645921.1.
- H2O + NAD+ + trans-2-Methyl-5-isopropylhexa-2,5-dienal <-> 2 H+ + NADH + trans-2-Methyl-5-isopropylhexa-2,5-dienoic acid in the cytoplasm. trans-2-Methyl-5-isopropylhexa-2,5-dienal dehydrogenase, encoded by WP_015645921.1 or K749_RS04825.
Subsystem: Limonene and pinene degradation

- 2-Methylnaphthalene + Fumarate -> Naphthyl-2-methyl-succinic acid in the cytoplasm. Spore photoproduct lyase (EC 4.1.99.-), encoded by WP_000601422.1.
Subsystem: Naphthalene degradation

- (Z)-Phenylacetaldehyde oxime <-> Benzyl cyanide + H2O in the cytoplasm. (Z)-phenylacetaldehyde-oxime hydro-lyase, encoded by WP_015644887.1 or K749_RS05920.
Subsystem: Cyanoamino acid metabolism

- H2O + Diphosphate -> H+ + 2 phosphate in the cytoplasm. Inorganic Diphosphatase (EC 3.6.1.1), encoded by ppa or K749_RS06865.
Subsystem: Oxidative phosphorylation

- 2 Sucrose <-> 1F-beta-D-Fructosylsucrose + D-glucose in the cytoplasm. Sucrose:sucrose 1F-beta-D-fructosyltransferase, encoded by WP_000559486.1.
- H2O + UDPglucose -> D-Glucose 1-phosphate + 2 H+ + UMP in the cytoplasm. UDPglucose Pyrophosphohydrolase (EC 3.6.1.45, 3.6.1.8, 3.6.1.9), encoded by WP_015644947.1.
Subsystem: Starch and sucrose metabolism

- S-Adenosyl-L-methionine + Phospholipid olefinic fatty acid <-> S-Adenosyl-L-homocysteine + H+ + Phospholipid methylene fatty acid in the cytoplasm. S-Adenosyl-L-methionine:unsaturated-phospholipid methyltransferase, encoded by K749_RS03510.
Subsystem: Isoquinoline alkaloid biosynthesis

- H2O + Peptide-L-methionine + Oxidized thioredoxin <-> Peptide-L-methionine (R)-S-oxide + Reduced thioredoxin in the cytoplasm. Peptide-methionine thioredoxin-disulfide S-oxidoreductase, encoded by K749_RS01655.
Subsystem: Others

- N-[(R)-pantothenoyl]-L-cysteinate + ATP <-> N-((R)-4-Phosphopantothenoyl)-L-cysteine + ADP + H+ in the cytoplasm. ATP:Pantothenate 4-Phosphotransferase (EC 2.7.1.33), encoded by WP_000015909.1.
Subsystem: CoA catabolism

- NAD+ + 5beta-cholestane-3alpha,7alpha,26-triol <-> H+ + NADH + 3alpha,7alpha-dihydroxy-5beta-cholestan-26-al in the cytoplasm. Alcohol Dehydrogenase Bile Acid Biosynthesis, encoded by K749_RS05260 or WP_015644790.1.
Subsystem: Bile acid synthesis